Butanoate metabolism in Aster yellows witches'-broom phytoplasma (strain AYWB)
Subsystem of Path2Models BMID000000140978, a genome-scale metabolic model of Aster yellows witches'-broom phytoplasma (strain AYWB). It holds 2 reactions and 4 genes.
The model assigns no subsystems; reactions are grouped by the KEGG pathway of their KEGG reaction, so a group may be only a fragment of its pathway. Arrows are two-way because the pipeline did not curate directions.

1. Acetyl-CoA:formate C-acetyltransferase, EC 1.97.1.4, 2.3.1.54
   CoA + pyruvate <=> acetyl-CoA(4-) + formate  (intracellular)
   Genes: AYWB_136 or AYWB_137 or AYWB_138 or AYWB_139

2. pyruvate:ferredoxin 2-oxidoreductase (CoA-acetylating), EC 1.2.7.-, 1.2.7.1
   H(+) + CO(2) + reduced ferredoxin + acetyl-CoA(4-) <=> CoA + oxidized ferredoxin + pyruvate  (intracellular)
   Genes: AYWB_136 or AYWB_137 or AYWB_138 or AYWB_139

Genes: AYWB_136, AYWB_137, AYWB_138, AYWB_139